One subsystem of AGORA2 Bacillus cereus 172560W, a genome-scale metabolic model of Bacillus cereus 172560W, version 2.01: 41 reactions and 52 genes.

1. alcophosphamide:NAD+ oxidoreductase
   Aldophosphamide + H+ + NADH ⇌ Alcophosphamide + NAD+  (cytosol)
   Genes: BCERE0005_RS10310 or WP_001158676.1 or BCERE0005_RS20525 or WP_000644610.1 or WP_000645243.1 or WP_000901746.1 or BCERE0005_RS12010

2. benzene-1,4-dicarboxylate, NADH:oxygen oxidoreductase
   1,4-Benzenedicarboxylic acid + H+ + NADH + O2 → (3S,4R)-3,4-Dihydroxycyclohexa-1,5-diene-1,4-dicarboxylate + NAD+  (cytosol)
   Genes: WP_000947320.1

3. 2-carboxybenzaldehyde dehydrogenase
   H2O + NAD+ + o-Formylbenzoic acid ⇌ 2 H+ + NADH + Phthalate  (cytosol)
   Genes: BCERE0005_RS11020 or WP_000414846.1 or BCERE0005_RS18005 or WP_000726550.1

4. Cyclohexylamine:oxygen oxidoreductase (deaminating)
   Cyclohexylamine + H2O + O2 → Cyclohexanone + Hydrogen peroxide + Ammonium  (cytosol)
   Genes: BCERE0005_RS20640 or WP_001138536.1

5. cyclohexane-1,2-dione acylhydrolase (decyclizing)
   6-Oxohexanoate + H+ ⇌ Cyclohexan-1,2-dione + H2O  (cytosol)
   Genes: WP_000674007.1 or BCERE0005_RS01150

6. Acetyl-CoA:chloramphenicol O3-acetyltransferase
   Acetyl-CoA + Chloramphenicol ⇌ Chloramphenicol 3-acetate + CoA  (cytosol)
   Genes: BCERE0005_RS21440 or WP_001167637.1

7. cis-3-Chloro-2-propene-1-ol:NAD+ oxidoreductase
   cis-3-Chloro-2-propene-1-ol + NAD+ ⇌ cis-3-Chloroallyl aldehyde + H+ + NADH  (cytosol)
   Genes: WP_000645243.1 or BCERE0005_RS12010 or WP_000644610.1 or WP_000901746.1 or BCERE0005_RS10310 or WP_001158676.1 or BCERE0005_RS20525

8. Cyromazine hydrolase
   Cyclopropylmelamine + H2O + H+ ⇌ N-Cyclopropylammeline + Ammonium  (cytosol)
   Genes: BCERE0005_RS20240

9. N-Cyclopropylammeline Hydrolase
   N-Cyclopropylammeline + H2O + H+ ⇌ N-Cyclopropylammelide + Ammonium  (cytosol)
   Genes: BCERE0005_RS20240

10. N-Cyclopropylammelide Hydrolase
   N-Cyclopropylammelide + H2O + H+ ⇌ Cyanuric acid + Cyclopropylamine  (cytosol)
   Genes: BCERE0005_RS20240

11. Cephalosporin-C acetylhdrolase
   Cephalosporin C + H2O ⇌ Acetate + Deacetylcephalosporin C + H+  (cytosol)
   Genes: WP_000758822.1

12. Malonyl-CoA:3,4-dichloroaniline N-malonyltransferase
   3,4-Dichloroaniline + Malonyl-CoA ⇌ N-(3,4-Dichlorophenyl)-malonamate + CoA  (cytosol)
   Genes: BCERE0005_RS15875 or WP_000129186.1

13. Dichloromethane chloride-lyase (chloride-hydrolysing)
   Dichloromethane + H2O ⇌ 2 Hydrochloric Acid + formaldehyde  (cytosol)
   Genes: BCERE0005_RS05650

14. formaldehyde:NAD+ oxidoreductase (mycothiol-formylating)
   formaldehyde + Mycothiol + NAD+ ⇌ H+ + NADH + S-Formylmycothiol  (cytosol)
   Genes: BCERE0005_RS18005 or WP_000726550.1 or BCERE0005_RS11020 or WP_000414846.1

15. 5,6-dihydro-5-fluorouracil amidohydrolase
   5,6-Dihydro-5-fluorouracil + H2O ⇌ alpha-Fluoro-beta-ureidopropionic acid + H+  (cytosol)
   Genes: BCERE0005_RS15740 or BCERE0005_RS14500 or BCERE0005_RS27215 or BCERE0005_RS04915 or BCERE0005_RS10160

16. 5-deoxy-5-fluorocytidine aminohydrolase
   5-Deoxy-5-fluorocytidine + H2O + H+ ⇌ 5-Deoxy-5-fluorouridine + Ammonium  (cytosol)
   Genes: BCERE0005_RS20035

17. S-adenosyl-L-methionine:erythromycin-D 3-O-methyltransferase
   S-Adenosyl-L-homocysteine + Erythromycin B + H+ ⇌ S-Adenosyl-L-methionine + Erythromycin D  (cytosol)
   Genes: BCERE0005_RS05765 or WP_000444386.1

18. S-adenosyl-L-methionine:erythromycin-C 3-O-methyltransferase
   S-Adenosyl-L-homocysteine + Erythromycin A + H+ ⇌ S-Adenosyl-L-methionine + Erythromycin C  (cytosol)
   Genes: WP_000444386.1 or BCERE0005_RS05765

19. ATP:5-fluorodeoxyuridine 5-phosphotransferase
   5-Fluorodeoxyuridine + ATP ⇌ 5-Fluorodeoxyuridine monophosphate + ADP  (cytosol)
   Genes: WP_000380499.1

20. 5-fluorouridine monophosphate:diphosphate phospho-alpha-D-ribosyl-transferase
   5-Fluorouracil + H+ + 5-Phospho-alpha-D-ribose 1-diphosphate ⇌ 5-Fluorouridine monophosphate + Diphosphate  (cytosol)
   Genes: WP_000879025.1 or BCERE0005_RS01735

21. ATP:guanidinoethyyl-methyl-phosphate phosphotransferase
   ATP + Guanidinoethyl methyl phosphate ⇌ ADP + H+ + N-Phosphoguanidinoethyl methyl phosphate  (cytosol)
   Genes: BCERE0005_RS17030

22. 2-hydroxybiphenyl-2-sulfinate sulfohydrolase
   H2O + 2-(2-Hydroxyphenyl)benzenesulfinate ⇌ 2-Hydroxybiphenyl + H+ + Sulfite  (cytosol)
   Genes: WP_001044722.1 or WP_002098109.1 or BCERE0005_RS18510

23. Trichloroethanol:NAD+ Oxidoreductase, EC 1.1.1.1
   Chloral Hydrate + H+ + NADH → Trichloroethanol + H2O + NAD+  (cytosol)
   Genes: WP_000645243.1 or WP_000644610.1 or WP_000901746.1 or BCERE0005_RS12010 or BCERE0005_RS20525 or WP_001158676.1 or BCERE0005_RS10310

24. 4-Hydroxymethylsalicylaldehyde: NAD+ Oxidoreductase
   2-Hydroxy-4-hydroxymethyl-benzaldehyde + H2O + NAD+ ⇌ 4-Hydroxymethylsalicylate + 2 H+ + NADH  (cytosol)
   Genes: BCERE0005_RS18005 or WP_000726550.1 or BCERE0005_RS11020 or WP_000414846.1

25. 1-Hydroxy-2-naphthaldehyde: NAD+ Oxidoreductase
   1-Hydroxy-2-naphthaldehyde + H2O + NAD+ ⇌ 1-Hydroxy-2-naphthoate + 2 H+ + NADH  (cytosol)
   Genes: BCERE0005_RS11020 or WP_000414846.1 or BCERE0005_RS18005 or WP_000726550.1

26. 4-hydroxy-5-phenyltetrahydro-1,3-oxazin-2-one:NAD+ oxidoreductase
   4-Hydroxy-5-phenyltetrahydro-1,3-oxazin-2-one + NAD+ ⇌ 5-Phenyl-1,3-oxazinane-2,4-dione + H+ + NADH  (cytosol)
   Genes: WP_000645243.1 or WP_000644610.1 or BCERE0005_RS12010 or WP_000901746.1 or WP_001158676.1 or BCERE0005_RS20525 or BCERE0005_RS10310

27. Isopenicillin N epimerase?è
   Isopenicillin N ⇌ Penicillin N  (cytosol)
   Genes: WP_000868667.1 or WP_001025574.1

28. ATP:5-methyldeoxycytidine-5-phosphate phosphotransferase
   ATP + Deoxy-5-methylcytidylate ⇌ 5-Methyldeoxycytidine diphosphate + ADP  (cytosol)
   Genes: WP_001248058.1 or WP_000042668.1

29. 3-Methylsalicylaldehyde: NAD+ Oxidoreductase
   H2O + 2-Hydroxy-3-methylbenzaldehyde + NAD+ ⇌ 3-Methylsalicylate + 2 H+ + NADH  (cytosol)
   Genes: WP_000726550.1 or BCERE0005_RS18005 or WP_000414846.1 or BCERE0005_RS11020

30. 6-mercaptopurin:oxygen oxidoreductase
   Thiopurine + 2 H2O + 2 O2 → 6-Thiourate + 2 Hydrogen peroxide  (cytosol)
   Genes: WP_000940072.1

31. 1-Naphthaldehyde: NAD+ Oxidoreductase
   1-Naphthaldehyde + H2O + NAD+ ⇌ alpha-Naphthoic acid + 2 H+ + NADH  (cytosol)
   Genes: BCERE0005_RS11020 or WP_000414846.1 or BCERE0005_RS18005 or WP_000726550.1

32. 2-Naphthaldehyde: NAD+ Oxidoreductase
   2-Naphthaldehyde + H2O + NAD+ ⇌ beta-Naphthoic acid + 2 H+ + NADH  (cytosol)
   Genes: WP_000414846.1 or BCERE0005_RS11020 or WP_000726550.1 or BCERE0005_RS18005

33. Penicillin hydrolase
   H2O + Penicillin ⇌ H+ + Penicilloic acid  (cytosol)
   Genes: BCERE0005_RS04915 or BCERE0005_RS10160 or BCERE0005_RS27215 or BCERE0005_RS14500 or BCERE0005_RS15740

34. Penicillin G Hydrolase
   H2O + Penicillin G → Benzylpenicilloic acid + H+  (cytosol)
   Genes: BCERE0005_RS14500 or BCERE0005_RS15740 or BCERE0005_RS27215 or BCERE0005_RS10160 or BCERE0005_RS04915

35. Paraoxon Hydrolase
   H2O + Paraoxon ⇌ 4-nitrophenolate + Diethylphosphoric acid + H+  (cytosol)
   Genes: WP_000687361.1 or BCERE0005_RS06295

36. Parathion Hydrolase
   H2O + Parathion ⇌ 4-nitrophenolate + Diethylthiophosphoric acid + H+  (cytosol)
   Genes: BCERE0005_RS06295 or WP_000687361.1

37. 2-phenyl-1,3-propanediol monocarbamate:NAD+ oxidoreductase
   2-Phenyl-1,3-propanediol monocarbamate + NAD+ ⇌ 3-Carbamoyl-2-phenylpropionaldehyde + H+ + NADH  (cytosol)
   Genes: BCERE0005_RS20525 or WP_001158676.1 or BCERE0005_RS10310 or BCERE0005_RS12010 or WP_000645243.1 or WP_000644610.1 or WP_000901746.1

38. ATP:streptomycin 6-phosphotransferase
   ATP + Streptomycin ⇌ ADP + Streptomycin 6-phosphate  (cytosol)
   Genes: BCERE0005_RS00050 or BCERE0005_RS00045

39. trans-3-Chloro-2-propene-1-ol:NAD+ oxidoreductase
   NAD+ + trans-3-Chloro-2-propene-1-ol ⇌ H+ + NADH + trans-3-Chloroallyl aldehyde  (cytosol)
   Genes: BCERE0005_RS20525 or WP_001158676.1 or BCERE0005_RS10310 or WP_000644610.1 or WP_000645243.1 or WP_000901746.1 or BCERE0005_RS12010

40. 6-thioinosine 5-monophosphate:NAD+ oxidoreductase
   6-Thioinosine 5-monophosphate + H2O + NAD+ ⇌ 6-Thioxanthine 5-monophosphate + H+ + NADH  (cytosol)
   Genes: WP_000264088.1

41. ATP:viomycin O-phosphotransferase
   ATP + Viomycin ⇌ ADP + H+ + O-Phosphoviomycin  (cytosol)
   Genes: BCERE0005_RS19430 or WP_000715469.1 or WP_000085763.1 or WP_000977680.1

Genes: BCERE0005_RS10310, WP_001158676.1, BCERE0005_RS20525, WP_000644610.1, WP_000645243.1, WP_000901746.1, BCERE0005_RS12010, WP_000947320.1, BCERE0005_RS11020, WP_000414846.1, BCERE0005_RS18005, WP_000726550.1, BCERE0005_RS20640, WP_001138536.1, WP_000674007.1, BCERE0005_RS01150, BCERE0005_RS21440, WP_001167637.1, BCERE0005_RS20240, WP_000758822.1, BCERE0005_RS15875, WP_000129186.1, BCERE0005_RS05650, BCERE0005_RS15740, BCERE0005_RS14500, BCERE0005_RS27215, BCERE0005_RS04915, BCERE0005_RS10160, BCERE0005_RS20035, BCERE0005_RS05765, WP_000444386.1, WP_000380499.1, WP_000879025.1, BCERE0005_RS01735, BCERE0005_RS17030, WP_001044722.1, WP_002098109.1, BCERE0005_RS18510, WP_000868667.1, WP_001025574.1, WP_001248058.1, WP_000042668.1, WP_000940072.1, WP_000687361.1, BCERE0005_RS06295, BCERE0005_RS00050, BCERE0005_RS00045, WP_000264088.1, BCERE0005_RS19430, WP_000715469.1, WP_000085763.1, WP_000977680.1

Subsystem: Xenobiotics metabolism